beta-Alanine metabolism in Gordonia polyisoprenivorans VH2
Subsystem of KBase model GCF_000247715.1, a genome-scale metabolic model of Gordonia polyisoprenivorans VH2. It holds 6 reactions and 38 genes.
The model file names no subsystems; reactions are grouped by the subsystem or pathway that their identifiers have in BiGG, VMH, KEGG or MetaCyc, so a group may be only a fragment of its pathway.

1. 3-Oxopropanoate:NAD+ oxidoreductase (decarboxylating, CoA-acetylating) (rxn00501_c0), EC 1.2.1.18, 1.2.1.27
   NAD + CoA + 3-Oxopropanoate <-> NADH + CO2 + Acetyl-CoA  (cytosol)
   Genes: GPOL_RS17435 or (GPOL_RS04420 and GPOL_RS18790)
   KEGG R00705

2. L-Alanine:3-oxopropanoate aminotransferase (rxn00656_c0), EC 2.6.1.18
   L-Alanine + 3-Oxopropanoate <-> Pyruvate + beta-Alanine  (cytosol)
   Genes: GPOL_RS08250
   KEGG R00907

3. 3-aminopropanal:NAD+ oxidoreductase (rxn00653_c0), EC 1.2.1.-, 1.2.1.19, 1.2.1.3
   NADH + 2 H+ + beta-Alanine <-> H2O + NAD + 3-Aminopropanal  (cytosol)
   Genes: GPOL_RS00320 and GPOL_RS01280 and GPOL_RS21345 and exaC [GPOL_RS01460] and GPOL_RS08260 and GPOL_RS25965 and GPOL_RS01560 and GPOL_RS18465 and GPOL_RS21665 and GPOL_RS16640 and GPOL_RS18595 and GPOL_RS07340
   KEGG R00904

4. (R)-Pantoate:beta-alanine ligase (AMP-forming) (rxn01791_c0), EC 6.3.2.1
   ATP + beta-Alanine + Pantoate -> PPi + AMP + 2 H+ + PAN  (cytosol)
   Genes: panC [GPOL_RS21715]
   KEGG R02473

5. 3-Hydroxypropionyl-CoA hydro-lyase (rxn02181_c0), EC 4.2.1.116, 4.2.1.17
   3-Hydroxypropanoyl-CoA <-> H2O + Acrylyl-CoA  (cytosol)
   Genes: GPOL_RS25725 and GPOL_RS23475 and GPOL_RS20215 and GPOL_RS03595 and GPOL_RS21450 and GPOL_RS15370 and GPOL_RS12610 and GPOL_RS12635 and GPOL_RS12640 and GPOL_RS22830 and GPOL_RS12620 and GPOL_RS20550 and GPOL_RS14965 and GPOL_RS08910 and GPOL_RS20930 and GPOL_RS24340 and GPOL_RS15835 and GPOL_RS20940 and GPOL_RS14510 and GPOL_RS19610
   KEGG R03045

6. L-aspartate 1-carboxy-lyase (beta-alanine-forming) (rxn00346_c0), EC 4.1.1.11, 4.1.1.15
   L-Aspartate + H+ -> CO2 + beta-Alanine  (cytosol)
   Genes: panD [GPOL_RS21710]
   KEGG R00489